AGORA2 Burkholderia cenocepacia HI2424: Heme synthesis
Organism: Burkholderia cenocepacia HI2424
9 reactions and 11 genes.

reaction | equation | compartment | EC | gene rule | PMID
Ferrochelatase, Cytosol | Fe2+ + Protoporphyrin → 2 H+ + Protoheme | cytosol | - | BCEN2424_RS03705 | -
Heme O synthase | Farnesyl diphosphate + H2O + Protoheme → Heme O + Diphosphate | cytosol | 2.5.1.- | BCEN2424_RS14185 | -
glutamate-1-semialdehyde aminotransferase | L-Glutamate 1-semialdehyde ⇌ 5-Amino-4-oxopentanoate | cytosol | 5.4.3.8 | BCEN2424_RS04750 | -
Porphobilinogen Synthase | 2 5-Amino-4-oxopentanoate → 2 H2O + H+ + Porphobilinogen | cytosol | 4.2.1.24 | BCEN2424_RS01880 | -
Hydroxymethylbilane Synthase | H2O + 4 Porphobilinogen → Hydroxymethylbilane + 4 Ammonium | cytosol | 2.5.1.61, 4.3.1.8 | BCEN2424_RS12125 | -
Uroporphyrinogen-Iii Synthase | Hydroxymethylbilane → H2O + Uroporphyrinogen III | cytosol | 4.2.1.75 | BCEN2424_RS12120 or (WP_011549344.1 or WP_011548109.1 or BCEN2424_RS19475) | -
Uroporphyrinogen Decarboxylase (Uroporphyrinogen Iii) | 4 H+ + Uroporphyrinogen III → 4 CO2 + Coproporphyrinogen III | cytosol | 4.1.1.37 | BCEN2424_RS00540 | -
Coproporphyrinogen Oxidase (O2 Required) | Coproporphyrinogen III + 2 H+ + O2 → 2 CO2 + 2 H2O + Protoporphyrinogen IX | cytosol | 1.3.3.3 | BCEN2424_RS11480 | -
uroporphyrinogen decarboxylase (uroporphyrinogen I) | UroporphyrinogenI + 4 H+ → 4 CO2 + Coproporphyrinogen I | cytosol | 4.1.1.37 | BCEN2424_RS00540 | -

Genes: BCEN2424_RS11480, BCEN2424_RS03705, BCEN2424_RS04750, BCEN2424_RS14185, BCEN2424_RS12125, BCEN2424_RS01880, BCEN2424_RS12120, WP_011549344.1, WP_011548109.1, BCEN2424_RS19475, BCEN2424_RS00540